reduced_model_S4 (LewisLabUCSD/iCHO3K): TAURINE AND HYPOTAURINE METABOLISM
Organism: an organism or community that the file does not name
4 reactions and 5 genes.

- o2 + 2 3-sulfino-l-alanine -> 2 l-cysteate in the cytosol. cysteinesulfinic acid oxidase, no gene assigned.
- H+ + 3-sulfino-l-alanine <-> co2 + hypotaurine; 2-aminoethanesulfinic acid in the cytosol. BiGGRxn36, encoded by Gadl1 or Gad1 or Gad2.
- o2 + cysteamine -> H+ + hypotaurine; 2-aminoethanesulfinic acid in the cytosol. Cysteamine dioxygenase (EC 1.13.11.19), encoded by LOC113833430.
- 2 sodium [cytosol] + chloride [cytosol] + taurine c2h7no3s [cytosol] <-> 2 sodium [peroxisome] + chloride [peroxisome] + taurine c2h7no3s [peroxisome]. taurine transport (sodium symport) (cytosol to peroxisome), encoded by Slc6a6.